AGORA2 Ruminococcaceae nov ERR1022443: Pyruvate metabolism
Organism: Ruminococcaceae nov ERR1022443
14 reactions and 28 genes.

1. acetaldehyde dehydrogenase (acetylating), EC 1.2.1.10
   Acetaldehyde + CoA + NAD+ <-> Acetyl-CoA + H+ + NADH  (cytosol)
   Genes: ERR1022443.contigs.RAST.CDS.3048

2. Acetyl-CoA:carbon-dioxide ligase (ADP-forming), EC 6.4.1.2
   Acetyl-CoA + Carboxybiotin-carboxyl-carrier protein -> Holocarboxylase (biotin covalent bound to Lys residue of apoC) + Malonyl-CoA  (cytosol)
   Genes: (ERR1022443.contigs.RAST.CDS.325 or ERR1022443.contigs.RAST.CDS.1032) and (ERR1022443.contigs.RAST.CDS.326 or ERR1022443.contigs.RAST.CDS.1032)

3. Pyruvate-flavodoxin oxidoreductase (EC 1.2.7.-), EC 1.2.7.1
   Acetyl-CoA + CO2 + Reduced ferredoxin <-> CoA + Oxidized ferredoxin + H+ + Pyruvate  (cytosol)
   Genes: ERR1022443.contigs.RAST.CDS.1348

4. pyruvate formate lyase, EC 2.3.1.54
   CoA + Pyruvate -> Acetyl-CoA + Formate  (cytosol)
   Genes: (ERR1022443.contigs.RAST.CDS.3076 or ERR1022443.contigs.RAST.CDS.1121 or ERR1022443.contigs.RAST.CDS.1256 or ERR1022443.contigs.RAST.CDS.3230) or (ERR1022443.contigs.RAST.CDS.1255 or ERR1022443.contigs.RAST.CDS.1120 or ERR1022443.contigs.RAST.CDS.3231 or ERR1022443.contigs.RAST.CDS.3077)

5. acetate kinase, EC 2.7.2.1
   Acetate + ATP <-> Acetyl phosphate + ADP  (cytosol)
   Genes: ERR1022443.contigs.RAST.CDS.2729

6. alcohol dehydrogenase (glycerol), EC 1.1.1.1
   D-Glyceraldehyde + H+ + NADH <-> Glycerol + NAD+  (cytosol)
   Genes: ERR1022443.contigs.RAST.CDS.2412 or ERR1022443.contigs.RAST.CDS.2430 or ERR1022443.contigs.RAST.CDS.2343 or ERR1022443.contigs.RAST.CDS.252 or ERR1022443.contigs.RAST.CDS.3048

7. alcohol dehydrogenase (butanol), EC 1.1.1.-
   butanol + NAD+ <-> Butanal + H+ + NADH  (cytosol)
   Genes: unknown gene and (ERR1022443.contigs.RAST.CDS.1883 or ERR1022443.contigs.RAST.CDS.603 or ERR1022443.contigs.RAST.CDS.2479 or ERR1022443.contigs.RAST.CDS.1702)

8. Dihydroxyacetone phosphotransferase, EC 2.7.1.121
   glycerone + Phosphoenolpyruvate -> Dihydroxyacetone phosphate + Pyruvate  (cytosol)
   Genes: ERR1022443.contigs.RAST.CDS.386 or ERR1022443.contigs.RAST.CDS.2993

9. Methylglyoxal Synthase, EC 4.2.3.3
   Dihydroxyacetone phosphate -> methylglyoxal + phosphate  (cytosol)
   Genes: ERR1022443.contigs.RAST.CDS.1772

10. Hydroxyacylglutathione Hydrolase, EC 3.1.2.6
   H2O + (R)-S-lactoylglutathionate(1-) -> Reduced glutathione + H+ + D-lactate  (cytosol)
   Genes: ERR1022443.contigs.RAST.CDS.2904

11. L-Lactate dehydrogenase, irreversible
   2 Ferricytochrome c + L-lactate -> 2 Ferrocytochrome C + 2 H+ + Pyruvate  (cytosol)
   Genes: ERR1022443.contigs.RAST.CDS.3163

12. L-Lactate dehydrogenase (ubiquinone), EC 1.1.2.3
   L-lactate + Ubiquinone-8 -> Pyruvate + Ubiquinol-8  (cytosol)
   Genes: ERR1022443.contigs.RAST.CDS.3163

13. L-Lactate dehydrogenase (menaquinone), EC 1.1.2.3
   L-lactate + Menaquinone 8 -> Menaquinol 8 + Pyruvate  (cytosol)
   Genes: ERR1022443.contigs.RAST.CDS.3163

14. Malic Enzyme (NADP), EC 1.1.1.40
   L-malate + NADP+ -> CO2 + NADPH + Pyruvate  (cytosol)
   Genes: ERR1022443.contigs.RAST.CDS.3218